AGORA2 Salmonella enterica subsp enterica serovar Enteritidis str 640631: Propanoate metabolism
Organism: Salmonella enterica subsp enterica serovar Enteritidis str 640631
16 reactions and 37 genes.

- (S)-propane-1,2-diol -> H2O + Propanal in the cytosol. S Propane 1 2 diol dehydratase (EC 4.2.1.28), encoded by (WP_001256896.1 or SEEE0631_RS30800) or (SEEE0631_RS30810 or WP_001090597.1) or (WP_000405052.1 or SEEE0631_RS30805).
- 2-Hydroxybutyrate + NAD+ <-> 2-Oxobutanoate + H+ + NADH in the cytosol. 2-Hydroxybutyrate:NAD+ Oxidoreductase (EC 1.1.1.27), encoded by SEEE0631_RS39095.
- 2-Oxobutanoate + CoA -> Formate + Propanoyl-CoA in the cytosol. 2-Oxobutanoate formate lyase (EC 2.3.1.54), encoded by (SEEE0631_RS25510 or SEEE0631_RS33885 or SEEE0631_RS33445 or SEEE0631_RS45390) or SEEE0631_RS45390.
- H2O + Oxaloacetate + Propanoyl-CoA -> 2-methylcitrate(3-) + CoA + H+ in the cytosol. 2-Methylcitrate Synthase (EC 2.3.3.5), encoded by (WP_000132748.1 or SEEE0631_RS41110) or SEEE0631_RS27460.
- 2-methylcitrate(3-) -> (Z)-but-2-ene-1,2,3-tricarboxylate + H2O in the cytosol. 2-methylcitrate dehydratase (EC 4.2.1.79), encoded by WP_001272703.1 or SEEE0631_RS41105.
- (Z)-but-2-ene-1,2,3-tricarboxylate + H2O -> (2S,3R)-3-hydroxybutane-1,2,3-tricarboxylate in the cytosol. 2-methylisocitrate dehydratase (EC 4.2.1.99), no gene assigned.
- (2S,3R)-3-hydroxybutane-1,2,3-tricarboxylate <-> Pyruvate + Succinate in the cytosol. methylisocitrate lyase (EC 4.1.3.30), encoded by SEEE0631_RS41115 or WP_000052230.1.
- Malonyl-CoA + Pyruvate <-> Acetyl-CoA + Oxaloacetate in the cytosol. Malonyl CoA pyruvate carboxytransferase, encoded by SEEE0631_RS28630.
- (S)-methylmalonyl-CoA(5-) + Pyruvate <-> Oxaloacetate + Propanoyl-CoA in the cytosol. S 2 Methyl 3 oxopropanoyl CoA pyruvate carboxyltransferase, encoded by SEEE0631_RS28630.
- phosphate + Propanoyl-CoA -> CoA + Propanoyl phosphate in the cytosol. Phosphate acetyltransferase (EC 2.3.1.8), encoded by WP_000582935.1 or WP_000086692.1 or SEEE0631_RS32670.
- ADP + Propanoyl phosphate <-> ATP + Propionate in the cytosol. Propionate kinase (EC 2.7.2.1), encoded by (SEEE0631_RS32665 or WP_000095689.1 or SEEE0631_RS45395) or (SEEE0631_RS45395 or WP_000120647.1) or SEEE0631_RS30885 or (WP_000120647.1 or SEEE0631_RS45395).
- ATP + CoA + Propionate -> ADP + phosphate + Propanoyl-CoA in the cytosol. Acetate Coenzyme A Ligase (ADP-Forming) (EC 6.2.1.13), encoded by (WP_000083871.1 or SEEE0631_RS27820) and (SEEE0631_RS41100 or WP_000010206.1).
- ATP + CoA + Propionate -> AMP + Propanoyl-CoA + Diphosphate in the cytosol. Acetyl Coenzyme A Synthase (Propionate) (EC 6.2.1.17), encoded by SEEE0631_RS41100 or WP_000010206.1.
- 3-hydroxypropionate + NAD+ <-> H+ + 3-oxopropanoate + NADH in the cytosol. 3-Hydroxypropionate Dehydrogenase (EC 1.1.1.59), encoded by SEEE0631_RS37130.
- CoA + 3-oxopropanoate + NADP+ <-> H+ + Malonyl-CoA + NADPH in the cytosol. 3-Oxopropanoate:NADP+ oxidoreductase (decarboxylating, CoA-acetylating), encoded by WP_001289141.1 or WP_000799940.1 or SEEE0631_RS38180.
- Acetoacetate + ATP + CoA -> Acetoacetyl-CoA + AMP + Diphosphate in the cytosol. Acetoacetyl Coenzyme A:Acetate Coa-Transferase (EC 6.2.1.16), encoded by unknown gene and (WP_000758418.1 or SEEE0631_RS35530).

Genes: WP_001256896.1, SEEE0631_RS30800, SEEE0631_RS30810, WP_001090597.1, WP_000405052.1, SEEE0631_RS30805, SEEE0631_RS39095, SEEE0631_RS37130, WP_000758418.1, SEEE0631_RS35530, WP_000083871.1, SEEE0631_RS27820, SEEE0631_RS41100, WP_000010206.1, SEEE0631_RS28630, WP_001272703.1, SEEE0631_RS41105, SEEE0631_RS41115, WP_000052230.1, WP_000132748.1, SEEE0631_RS41110, SEEE0631_RS27460, WP_001289141.1, WP_000799940.1, SEEE0631_RS38180, SEEE0631_RS25510, SEEE0631_RS33885, SEEE0631_RS33445, SEEE0631_RS45390, SEEE0631_RS32665, WP_000095689.1, SEEE0631_RS45395, WP_000120647.1, SEEE0631_RS30885, WP_000582935.1, WP_000086692.1, SEEE0631_RS32670